Path2Models BMID000000141720: Linoleic acid metabolism
Organism: Pseudoalteromonas atlantica (strain T6c / ATCC BAA-1087)
1 reaction and 1 gene.
The model assigns no subsystems; reactions are grouped by the KEGG pathway of their KEGG reaction, so a group may be only a fragment of its pathway. Arrows are two-way because the pipeline did not curate directions.

reaction | equation | compartment | EC | gene rule | PMID
Phosphatidylcholine 2-acylhydrolase | linoleate + 1-acylglycerophosphocholine <=> a 1,2-diacyl-sn-glycero-3-phosphocholine + H2O | intracellular | 3.1.1.4 | Patl_2081 | -